A KEGG organism pathway
Organism: Lactobacillus crispatus (Prokaryotes > Bacteria > Bacilli > Lactobacillus)
The steps and any description are KEGG's general ones. This genome's genes are matched to them by orthology.

## Reaction sequence 1
Step 1: L-Aspartate <=> 4-Phospho-L-aspartate. ATP + L-Aspartate <=> ADP + 4-Phospho-L-aspartate (R00480, EC 2.7.2.4). Catalysed by aspartate kinase: lysC1 (LCRIS_00873), lysC2 (LCRIS_01234).
Step 2: 4-Phospho-L-aspartate <=> L-Aspartate 4-semialdehyde. L-Aspartate 4-semialdehyde + Orthophosphate + NADP+ <=> 4-Phospho-L-aspartate + NADPH + H+ (R02291, EC 1.2.1.11). Catalysed by aspartate-semialdehyde dehydrogenase: asd (LCRIS_00880).
Step 3: L-Aspartate 4-semialdehyde <=> L-Homoserine. L-Homoserine + NAD+ <=> L-Aspartate 4-semialdehyde + NADH + H+ (R01773, EC 1.1.1.3). Catalysed by homoserine dehydrogenase: hom (LCRIS_01232). Alternatively: L-Homoserine + NADP+ <=> L-Aspartate 4-semialdehyde + NADPH + H+ (R01775, EC 1.1.1.3). Catalysed by homoserine dehydrogenase: hom.
Step 4: L-Homoserine <=> O-Phospho-L-homoserine. ATP + L-Homoserine <=> ADP + O-Phospho-L-homoserine (R01771, EC 2.7.1.39). Catalysed by homoserine kinase: thrB (LCRIS_01231).
Step 5: O-Phospho-L-homoserine <=> L-Threonine. O-Phospho-L-homoserine + H2O <=> L-Threonine + Orthophosphate (R01466, EC 4.2.3.1). Catalysed by threonine synthase: thrC (LCRIS_01233).

## Reaction sequence 2
Step 1: D-Glucose 1-phosphate <=> dTDP-glucose. dTTP + D-Glucose 1-phosphate <=> Diphosphate + dTDP-glucose (R02328, EC 2.7.7.24). Catalysed by glucose-1-phosphate thymidylyltransferase: rfbA (LCRIS_01735).
Step 2: dTDP-glucose <=> dTDP-4-oxo-6-deoxy-D-glucose. dTDP-glucose <=> dTDP-4-oxo-6-deoxy-D-glucose + H2O (R06513, EC 4.2.1.46). Catalysed by dTDP-glucose 4,6-dehydratase: rfbB (LCRIS_01736).
Step 3: dTDP-4-oxo-6-deoxy-D-glucose <=> dTDP-4-dehydro-beta-L-rhamnose (R06514, EC 5.1.3.13). Catalysed by dTDP-4-dehydrorhamnose 3,5-epimerase: rfbC (LCRIS_01734).
Step 4: dTDP-4-dehydro-beta-L-rhamnose <=> dTDP-L-rhamnose. dTDP-L-rhamnose + NADP+ <=> dTDP-4-dehydro-beta-L-rhamnose + NADPH + H+ (R02777, EC 1.1.1.133). Catalysed by dTDP-4-dehydrorhamnose reductase: rfbD (LCRIS_01733).

## Reaction sequence 3
Step 1: Dimethylallyl diphosphate + Isopentenyl diphosphate <=> Geranyl diphosphate. Dimethylallyl diphosphate + Isopentenyl diphosphate <=> Diphosphate + Geranyl diphosphate (R01658, EC 2.5.1.1). Catalysed by geranylgeranyl diphosphate synthase, type II: ispA (LCRIS_01338).
Step 2: Geranyl diphosphate + Isopentenyl diphosphate <=> trans,trans-Farnesyl diphosphate. Geranyl diphosphate + Isopentenyl diphosphate <=> Diphosphate + trans,trans-Farnesyl diphosphate (R02003, EC 2.5.1.10). Catalysed by geranylgeranyl diphosphate synthase, type II: ispA.
Step 3: trans,trans-Farnesyl diphosphate + Isopentenyl diphosphate <=> Geranylgeranyl diphosphate. trans,trans-Farnesyl diphosphate + Isopentenyl diphosphate <=> Diphosphate + Geranylgeranyl diphosphate (R02061, EC 2.5.1.29). Catalysed by geranylgeranyl diphosphate synthase, type II: ispA.

## Reaction sequence 4 (genes listed for only part of it)
Step 1: GTP <=> 2,5-Diamino-6-(5-phospho-D-ribosylamino)pyrimidin-4(3H)-one. GTP + 4 H2O <=> Formate + 2,5-Diamino-6-(5-phospho-D-ribosylamino)pyrimidin-4(3H)-one + 2 Orthophosphate (R00425, EC 3.5.4.25). Catalysed by 3,4-dihydroxy 2-butanone 4-phosphate synthase / GTP cyclohydrolase II: ribA (LCRIS_00928).
Step 2: 2,5-Diamino-6-(5-phospho-D-ribosylamino)pyrimidin-4(3H)-one <=> 5-Amino-6-(5'-phosphoribosylamino)uracil. 2,5-Diamino-6-(5-phospho-D-ribosylamino)pyrimidin-4(3H)-one + H2O <=> 5-Amino-6-(5'-phosphoribosylamino)uracil + Ammonia (R03459, EC 3.5.4.26). Catalysed by diaminohydroxyphosphoribosylaminopyrimidine deaminase / 5-amino-6-(5-phosphoribosylamino)uracil reductase: ribD (LCRIS_00930).
Step 3: 5-Amino-6-(5'-phosphoribosylamino)uracil <=> 5-Amino-6-(5'-phospho-D-ribitylamino)uracil. 5-Amino-6-(5'-phospho-D-ribitylamino)uracil + NADP+ <=> 5-Amino-6-(5'-phosphoribosylamino)uracil + NADPH + H+ (R03458, EC 1.1.1.193). Catalysed by diaminohydroxyphosphoribosylaminopyrimidine deaminase / 5-amino-6-(5-phosphoribosylamino)uracil reductase: ribD.
Step 4: 5-Amino-6-(5'-phospho-D-ribitylamino)uracil <=> 5-Amino-6-(1-D-ribitylamino)uracil. Reaction R07280. No gene is listed for this step.
Step 5: New starting compound: D-Ribulose 5-phosphate <=> L-3,4-Dihydroxybutan-2-one 4-phosphate. D-Ribulose 5-phosphate <=> L-3,4-Dihydroxybutan-2-one 4-phosphate + Formate (R07281, EC 4.1.99.12). Catalysed by 3,4-dihydroxy 2-butanone 4-phosphate synthase / GTP cyclohydrolase II: ribA.
Step 6: 5-Amino-6-(1-D-ribitylamino)uracil + L-3,4-Dihydroxybutan-2-one 4-phosphate <=> 6,7-Dimethyl-8-(D-ribityl)lumazine. 5-Amino-6-(1-D-ribitylamino)uracil + L-3,4-Dihydroxybutan-2-one 4-phosphate <=> 6,7-Dimethyl-8-(D-ribityl)lumazine + 2 H2O + Orthophosphate (R04457, EC 2.5.1.78). Catalysed by 6,7-dimethyl-8-ribityllumazine synthase: ribH (LCRIS_00927).
Step 7: 6,7-Dimethyl-8-(D-ribityl)lumazine <=> Riboflavin. 2 6,7-Dimethyl-8-(D-ribityl)lumazine <=> Riboflavin + 5-Amino-6-(1-D-ribitylamino)uracil (R00066, EC 2.5.1.9). Catalysed by riboflavin synthase: ribE (LCRIS_00929).
Step 8: Riboflavin <=> FMN. ATP + Riboflavin <=> ADP + FMN (R00549, EC 2.7.1.26). Catalysed by riboflavin kinase / FMN adenylyltransferase: ribF (LCRIS_01269).
Step 9: FMN <=> FAD. ATP + FMN <=> Diphosphate + FAD (R00161, EC 2.7.7.2). Catalysed by riboflavin kinase / FMN adenylyltransferase: ribF.

## Reaction sequence 5 (genes listed for only part of it)
Step 1: L-Aspartate <=> 4-Phospho-L-aspartate. Reaction R00480 (lysC1, lysC2), as in step 1 of reaction sequence 1.
Step 2: 4-Phospho-L-aspartate <=> L-Aspartate 4-semialdehyde. Reaction R02291 (asd), as in step 2 of reaction sequence 1.
Step 3: L-Aspartate 4-semialdehyde <=> (2S,4S)-4-Hydroxy-2,3,4,5-tetrahydrodipicolinate. L-Aspartate 4-semialdehyde + Pyruvate <=> (2S,4S)-4-Hydroxy-2,3,4,5-tetrahydrodipicolinate + H2O (R10147, EC 4.3.3.7). Catalysed by 4-hydroxy-tetrahydrodipicolinate synthase: dapA (LCRIS_00877).
Step 4: (2S,4S)-4-Hydroxy-2,3,4,5-tetrahydrodipicolinate <=> 2,3,4,5-Tetrahydrodipicolinate. 2,3,4,5-Tetrahydrodipicolinate + NAD+ + H2O <=> (2S,4S)-4-Hydroxy-2,3,4,5-tetrahydrodipicolinate + NADH + H+ (R04198, EC 1.17.1.8). Catalysed by 4-hydroxy-tetrahydrodipicolinate reductase: dapB (LCRIS_00878). Alternatively: 2,3,4,5-Tetrahydrodipicolinate + NADP+ + H2O <=> (2S,4S)-4-Hydroxy-2,3,4,5-tetrahydrodipicolinate + NADPH + H+ (R04199, EC 1.17.1.8). Catalysed by 4-hydroxy-tetrahydrodipicolinate reductase: dapB.
Step 5: 2,3,4,5-Tetrahydrodipicolinate <=> LL-2,6-Diaminoheptanedioate. Reaction R07613. No gene is listed for this step.
Step 6: LL-2,6-Diaminoheptanedioate <=> meso-2,6-Diaminoheptanedioate (R02735, EC 5.1.1.7). Catalysed by diaminopimelate epimerase: dapF (LCRIS_00872).
Step 7: meso-2,6-Diaminoheptanedioate <=> L-Lysine. meso-2,6-Diaminoheptanedioate <=> L-Lysine + CO2 (R00451, EC 4.1.1.20). Catalysed by diaminopimelate decarboxylase: lysA (LCRIS_00874).

## Reaction sequence 6 (genes listed for only part of it)
Step 1: Acetyl-CoA <=> Acetoacetyl-CoA. 2 Acetyl-CoA <=> CoA + Acetoacetyl-CoA (R00238, EC 2.3.1.9). Catalysed by acetyl-CoA C-acetyltransferase: atoB (LCRIS_00630).
Step 2: Acetoacetyl-CoA + Acetyl-CoA <=> (S)-3-Hydroxy-3-methylglutaryl-CoA. (S)-3-Hydroxy-3-methylglutaryl-CoA + CoA <=> Acetyl-CoA + H2O + Acetoacetyl-CoA (R01978, EC 2.3.3.10). Catalysed by hydroxymethylglutaryl-CoA synthase: pksG (LCRIS_00632).
Step 3: (S)-3-Hydroxy-3-methylglutaryl-CoA <=> (R)-Mevalonate. Reaction R02082. No gene is listed for this step.
Step 4: (R)-Mevalonate <=> (R)-5-Phosphomevalonate. ATP + (R)-Mevalonate <=> ADP + (R)-5-Phosphomevalonate (R02245, EC 2.7.1.36). Catalysed by mevalonate kinase: mvaK1 (LCRIS_01174).
Step 5: (R)-5-Phosphomevalonate <=> (R)-5-Diphosphomevalonate. ATP + (R)-5-Phosphomevalonate <=> ADP + (R)-5-Diphosphomevalonate (R03245, EC 2.7.4.2). Catalysed by phosphomevalonate kinase: mvaK2 (LCRIS_01177).
Step 6: (R)-5-Diphosphomevalonate <=> Isopentenyl diphosphate. ATP + (R)-5-Diphosphomevalonate <=> ADP + Orthophosphate + Isopentenyl diphosphate + CO2 (R01121, EC 4.1.1.33). Catalysed by diphosphomevalonate decarboxylase: mvaD (LCRIS_01176).
Step 7: Isopentenyl diphosphate <=> Dimethylallyl diphosphate (R01123, EC 5.3.3.2). Catalysed by isopentenyl-diphosphate Delta-isomerase: idi (LCRIS_01178).

## Further reactions
  (S)-3-Hydroxy-3-methylglutaryl-CoA <=> (R)-Mevalonate. (R)-Mevalonate + CoA + 2 NAD+ <=> (S)-3-Hydroxy-3-methylglutaryl-CoA + 2 NADH + 2 H+ (R02081, EC 1.1.1.88). Catalysed by hydroxymethylglutaryl-CoA reductase: mvaA (LCRIS_00631).
  Glycine <=> L-Serine. 5,10-Methylenetetrahydrofolate + Glycine + H2O <=> Tetrahydrofolate + L-Serine (R00945, EC 2.1.2.1). Catalysed by glycine hydroxymethyltransferase: glyA (LCRIS_00264).
  1,4-Dihydroxy-2-naphthoate + all-trans-Polyprenyl diphosphate <=> Demethylmenaquinol. all-trans-Polyprenyl diphosphate + 1,4-Dihydroxy-2-naphthoate <=> Demethylmenaquinol + Diphosphate + CO2 (R10757, EC 2.5.1.74). Catalysed by 1,4-dihydroxy-2-naphthoate polyprenyltransferase: LCRIS_01619, menA (LCRIS_01634).
  Demethylmenaquinol <=> Menaquinol. Demethylmenaquinol + S-Adenosyl-L-methionine <=> Menaquinol + S-Adenosyl-L-homocysteine (R09736, EC 2.1.1.163). Catalysed by demethylmenaquinone methyltransferase / 2-methoxy-6-polyprenyl-1,4-benzoquinol methylase: ubiE (LCRIS_01636).
  2-Methoxy-6-all-trans-polyprenyl-1,4-benzoquinol <=> 5-Methoxy-2-methyl-3-(all-trans-polyprenyl)benzene-1,4-diol. S-Adenosyl-L-methionine + 2-Methoxy-6-all-trans-polyprenyl-1,4-benzoquinol <=> S-Adenosyl-L-homocysteine + 5-Methoxy-2-methyl-3-(all-trans-polyprenyl)benzene-1,4-diol (R09737, EC 2.1.1.201). Catalysed by demethylmenaquinone methyltransferase / 2-methoxy-6-polyprenyl-1,4-benzoquinol methylase: ubiE.
  D-Fructose 6-phosphate <=> D-Mannose 6-phosphate. D-Mannose 6-phosphate <=> D-Fructose 6-phosphate (R00772, EC 5.3.1.8). Catalysed by mannose-6-phosphate isomerase: manA (LCRIS_00749).
  D-Glyceraldehyde 3-phosphate + Pyruvate <=> 1-Deoxy-D-xylulose 5-phosphate. Pyruvate + D-Glyceraldehyde 3-phosphate <=> 1-Deoxy-D-xylulose 5-phosphate + CO2 (R05636, EC 2.2.1.7). Catalysed by 1-deoxy-D-xylulose-5-phosphate synthase: dxs (LCRIS_00355).
  Anthraniloyl-CoA <=> 2-Methylquinolin-4-ol. Anthraniloyl-CoA + 2 Malonyl-CoA <=> 2-Methylquinolin-4-ol + 3 CO2 + 3 CoA (R12049, EC 2.3.1.-). Catalysed by acyl carrier protein: acpP (LCRIS_01316).
  L-Methionine <=> S-Adenosyl-L-methionine. Orthophosphate + Diphosphate + S-Adenosyl-L-methionine <=> ATP + L-Methionine + H2O (R00177, EC 2.5.1.6). Catalysed by S-adenosylmethionine synthetase: metK (LCRIS_01647).
  Ammonia <=> L-Glutamine. ATP + L-Glutamate + Ammonia <=> ADP + Orthophosphate + L-Glutamine (R00253, EC 6.3.1.2). Catalysed by glutamine synthetase: glnA (LCRIS_01451).
  L-Glutamine <=> Carbamoyl phosphate. 2 ATP + L-Glutamine + HCO3- + H2O <=> 2 ADP + Orthophosphate + L-Glutamate + Carbamoyl phosphate (R00575, EC 6.3.5.5). Catalysed by carbamoyl-phosphate synthase large subunit: carB1 (LCRIS_01131), carB2 (LCRIS_01369); carbamoyl-phosphate synthase small subunit: carA1 (LCRIS_01130), carA2 (LCRIS_01370).
  trans,trans-Farnesyl diphosphate <=> di-trans,poly-cis-Undecaprenyl diphosphate. trans,trans-Farnesyl diphosphate + 8 Isopentenyl diphosphate <=> di-trans,poly-cis-Undecaprenyl diphosphate + 8 Diphosphate (R06447, EC 2.5.1.31). Catalysed by undecaprenyl diphosphate synthase: uppS (LCRIS_01281).
  Malonyl-CoA <=> Dodecanoyl-[acyl-carrier protein]. Malonyl-CoA + Acetyl-CoA <=> Dodecanoyl-[acyl-carrier protein] (R11671). Catalysed by 3-oxoacyl-[acyl-carrier protein] reductase: fabG (LCRIS_00671).
  Oxaloacetate <=> Phosphoenolpyruvate. ATP + Oxaloacetate <=> ADP + Phosphoenolpyruvate + CO2 (R00341, EC 4.1.1.49). Catalysed by phosphoenolpyruvate carboxykinase (ATP): pckA (LCRIS_00475).
  Pyruvate <=> Phosphoenolpyruvate. ATP + Pyruvate + H2O <=> AMP + Phosphoenolpyruvate + Orthophosphate (R00199, EC 2.7.9.2). Catalysed by pyruvate, water dikinase: ppsA (LCRIS_01560).
  Pyruvate <=> Phosphoenolpyruvate. ATP + Pyruvate <=> ADP + Phosphoenolpyruvate (R00200, EC 2.7.1.40). Catalysed by pyruvate kinase: pyk (LCRIS_01008).
  Dimethylallyl diphosphate <=> tRNA containing 6-isopentenyladenosine. Dimethylallyl diphosphate + tRNA adenine <=> Diphosphate + tRNA containing 6-isopentenyladenosine (R01122, EC 2.5.1.75). Catalysed by tRNA dimethylallyltransferase: miaA (LCRIS_01453).
  3-Phospho-D-glycerate <=> 3-Phospho-D-glyceroyl phosphate. ATP + 3-Phospho-D-glycerate <=> ADP + 3-Phospho-D-glyceroyl phosphate (R01512, EC 2.7.2.3). Catalysed by phosphoglycerate kinase: pgk (LCRIS_00708).
  L-Serine <=> Pyruvate. L-Serine <=> Pyruvate + Ammonia (R00220, EC 4.3.1.17). Catalysed by L-serine dehydratase: sdaB (LCRIS_01380), sdaA (LCRIS_01381).
  L-Cystathionine <=> L-Homocysteine. L-Cystathionine + H2O <=> L-Homocysteine + Ammonia + Pyruvate (R01286, EC 4.4.1.13). Catalysed by cysteine-S-conjugate beta-lyase: patB (LCRIS_00748), malY (LCRIS_01424).
  L-Homocysteine <=> L-Methionine. S-Methyl-L-methionine + L-Homocysteine <=> 2 L-Methionine (R11063, EC 2.1.1.10). Catalysed by homocysteine S-methyltransferase: mmuM (LCRIS_01078).
  D-Glycerate <=> 2-Phospho-D-glycerate. D-Glycerate + ATP <=> 2-Phospho-D-glycerate + ADP (R08572, EC 2.7.1.165). Catalysed by glycerate 2-kinase: glxK (LCRIS_00728).
  2-Phospho-D-glycerate <=> Phosphoenolpyruvate. 2-Phospho-D-glycerate <=> Phosphoenolpyruvate + H2O (R00658, EC 4.2.1.11). Catalysed by enolase 1/2/3: eno (LCRIS_00903).
  2-Phospho-D-glycerate <=> 3-Phospho-D-glycerate (R01518, EC 5.4.2.11). Catalysed by 2,3-bisphosphoglycerate-dependent phosphoglycerate mutase: gpmA1 (LCRIS_00190), gpmA2 (LCRIS_00340), LCRIS_01235.
  Ammonia <=> Carbamoyl phosphate. ATP + Ammonia + HCO3- <=> ADP + Carbamoyl phosphate + H2O (R00150, EC 2.7.2.2). Catalysed by carbamate kinase: arcC (LCRIS_01247).
  Ammonia <=> L-Glutamine. L-Glutamine + H2O <=> L-Glutamate + Ammonia (R00256, EC 3.5.1.2, 6.3.5.5). Catalysed by glutaminase: glsA (LCRIS_01030); carbamoyl-phosphate synthase large subunit: carB1, carB2; carbamoyl-phosphate synthase small subunit: carA1, carA2.
  ATP + Glycerol <=> ADP + sn-Glycerol 3-phosphate (R00847, EC 2.7.1.30). Catalysed by glycerol kinase: glpK (LCRIS_01907).
  Phosphatidylserine <=> Phosphatidylethanolamine. Phosphatidylserine <=> Phosphatidylethanolamine + CO2 (R02055, EC 4.1.1.65). Catalysed by phosphatidylserine decarboxylase: psd (LCRIS_01124).
  Phosphatidate <=> CDP-diacylglycerol. CTP + Phosphatidate <=> Diphosphate + CDP-diacylglycerol (R01799, EC 2.7.7.41). Catalysed by phosphatidate cytidylyltransferase: cdsA (LCRIS_01280).
  Phosphatidate <=> 1-Acyl-sn-glycerol 3-phosphate. Phosphatidate + CoA <=> 1-Acyl-sn-glycerol 3-phosphate + Acyl-CoA (R02241, EC 2.3.1.51). Catalysed by 1-acyl-sn-glycerol-3-phosphate acyltransferase: plsC (LCRIS_01287).
  1,2-Diacyl-sn-glycerol <=> Phosphatidate. ATP + 1,2-Diacyl-sn-glycerol <=> ADP + Phosphatidate (R02240, EC 2.7.1.107). Catalysed by diacylglycerol kinase (ATP): dagK (LCRIS_00533).
  L-Ornithine <=> Putrescine. L-Ornithine <=> Putrescine + CO2 (R00670, EC 4.1.1.17). Catalysed by ornithine decarboxylase: speC (LCRIS_01073).
  sn-Glycerol 3-phosphate <=> Glycerone phosphate. sn-Glycerol 3-phosphate + NAD+ <=> Glycerone phosphate + NADH + H+ (R00842, EC 1.1.1.94). Catalysed by glycerol-3-phosphate dehydrogenase (NAD(P)+): gpsA (LCRIS_00687).
  sn-Glycerol 3-phosphate <=> Glycerone phosphate. sn-Glycerol 3-phosphate + NADP+ <=> Glycerone phosphate + NADPH + H+ (R00844, EC 1.1.1.94). Catalysed by glycerol-3-phosphate dehydrogenase (NAD(P)+): gpsA.
  sn-Glycerol 3-phosphate <=> 1-Acyl-sn-glycerol 3-phosphate. Acyl phosphate + sn-Glycerol 3-phosphate <=> 1-Acyl-sn-glycerol 3-phosphate + Orthophosphate (R12241, EC 2.3.1.275). Catalysed by acyl phosphate:glycerol-3-phosphate acyltransferase: LCRIS_00193, ygiH (LCRIS_01149).
  D-Ribulose 5-phosphate <=> D-Xylulose 5-phosphate (R01529, EC 5.1.3.1). Catalysed by ribulose-phosphate 3-epimerase: rpe1 (LCRIS_01326), rpe2 (LCRIS_01586).
  2-Polyprenyl-6-methoxy-1,4-benzoquinone <=> 2-Polyprenyl-3-methyl-6-methoxy-1,4-benzoquinone. 2-Polyprenyl-6-methoxy-1,4-benzoquinone + S-Adenosyl-L-methionine <=> 2-Polyprenyl-3-methyl-6-methoxy-1,4-benzoquinone + S-Adenosyl-L-homocysteine (R08774). Catalysed by demethylmenaquinone methyltransferase / 2-methoxy-6-polyprenyl-1,4-benzoquinol methylase: ubiE.
  D-Fructose 6-phosphate <=> D-Fructose 1,6-bisphosphate. ATP + D-Fructose 6-phosphate <=> ADP + D-Fructose 1,6-bisphosphate (R00756, EC 2.7.1.11). Catalysed by 6-phosphofructokinase 1: pfk (LCRIS_01007).
  D-Fructose 1,6-bisphosphate <=> Glycerone phosphate + D-Glyceraldehyde 3-phosphate (R01068, EC 4.1.2.13). Catalysed by fructose-bisphosphate aldolase, class II: fbaA (LCRIS_01622).
  D-Glyceraldehyde 3-phosphate <=> Glycerone phosphate (R01015, EC 5.3.1.1). Catalysed by triosephosphate isomerase (TIM): tpiA (LCRIS_00709).
  D-Glyceraldehyde 3-phosphate <=> 3-Phospho-D-glyceroyl phosphate. D-Glyceraldehyde 3-phosphate + Orthophosphate + NAD+ <=> 3-Phospho-D-glyceroyl phosphate + NADH + H+ (R01061, EC 1.2.1.12). Catalysed by glyceraldehyde 3-phosphate dehydrogenase (phosphorylating): gapA (LCRIS_00707).
  D-Ribose 5-phosphate <=> 5-Phospho-alpha-D-ribose 1-diphosphate. ATP + D-Ribose 5-phosphate <=> AMP + 5-Phospho-alpha-D-ribose 1-diphosphate (R01049, EC 2.7.6.1). Catalysed by ribose-phosphate pyrophosphokinase: prs1 (LCRIS_00122), prs2 (LCRIS_00226).
  D-Ribose 5-phosphate <=> D-Ribulose 5-phosphate (R01056, EC 5.3.1.6). Catalysed by ribose 5-phosphate isomerase A: rpiA1 (LCRIS_00506), rpiA2 (LCRIS_00596), rpiA3 (LCRIS_01585).
  2,3,4,5-Tetrahydrodipicolinate <=> N-Acetyl-L-2-amino-6-oxopimelate. 2,3,4,5-Tetrahydrodipicolinate + Acetyl-CoA + H2O <=> N-Acetyl-L-2-amino-6-oxopimelate + CoA (R04364, EC 2.3.1.89). Catalysed by tetrahydrodipicolinate N-acetyltransferase: dapD (LCRIS_00875).
  L-Arginine <=> L-Citrulline. L-Arginine + H2O <=> L-Citrulline + Ammonia (R00552, EC 3.5.3.6). Catalysed by arginine deiminase: arcA (LCRIS_01250).
  (S)-Malate <=> Fumarate. (S)-Malate <=> Fumarate + H2O (R01082, EC 4.2.1.2). Catalysed by fumarate hydratase, class II: fumC (LCRIS_00961).
  D-Glucose 1-phosphate <=> alpha-D-Glucose 6-phosphate (R00959, EC 5.4.2.2). Catalysed by phosphoglucomutase: pgm2 (LCRIS_00689).
  alpha-D-Glucose 6-phosphate <=> beta-D-Glucose 6-phosphate (R02739, EC 5.3.1.9). Catalysed by glucose-6-phosphate isomerase: pgi (LCRIS_00755).
  beta-D-Glucose 6-phosphate <=> D-Glucono-1,5-lactone 6-phosphate. beta-D-Glucose 6-phosphate + NADP+ <=> D-Glucono-1,5-lactone 6-phosphate + NADPH + H+ (R02736, EC 1.1.1.363, 1.1.1.49). Catalysed by glucose-6-phosphate 1-dehydrogenase: zwf (LCRIS_00410).
  D-Glucono-1,5-lactone 6-phosphate <=> 6-Phospho-D-gluconate. D-Glucono-1,5-lactone 6-phosphate + H2O <=> 6-Phospho-D-gluconate (R02035, EC 3.1.1.31). Catalysed by 6-phosphogluconolactonase: pgl (LCRIS_00663).
  6-Phospho-D-gluconate <=> D-Ribulose 5-phosphate. 6-Phospho-D-gluconate + NADP+ <=> D-Ribulose 5-phosphate + CO2 + NADPH + H+ (R01528, EC 1.1.1.44). Catalysed by 6-phosphogluconate dehydrogenase: gnd (LCRIS_02017).
  6-Phospho-D-gluconate <=> D-Ribulose 5-phosphate. 6-Phospho-D-gluconate + NAD+ <=> D-Ribulose 5-phosphate + CO2 + NADH + H+ (R10221, EC 1.1.1.343). Catalysed by 6-phosphogluconate dehydrogenase: gnd.
  beta-D-Glucose 6-phosphate <=> D-Glucono-1,5-lactone 6-phosphate. beta-D-Glucose 6-phosphate + NAD+ <=> D-Glucono-1,5-lactone 6-phosphate + NADH + H+ (R10907, EC 1.1.1.363). Catalysed by glucose-6-phosphate 1-dehydrogenase: zwf.
  alpha-D-Glucose 6-phosphate <=> beta-D-Fructose 6-phosphate (R02740, EC 5.3.1.9). Catalysed by glucose-6-phosphate isomerase: pgi.
  alpha-D-Glucose 6-phosphate <=> D-Fructose 6-phosphate (R13199, EC 5.3.1.9). Catalysed by glucose-6-phosphate isomerase: pgi.
  D-Glucose 1-phosphate <=> D-Glucose 6-phosphate (R08639, EC 5.4.2.2). Catalysed by phosphoglucomutase: pgm2.
  D-Gluconic acid <=> 6-Phospho-D-gluconate. ATP + D-Gluconic acid <=> ADP + 6-Phospho-D-gluconate (R01737, EC 2.7.1.12). Catalysed by gluconokinase: gntK (LCRIS_00354).
  D-Glucose 6-phosphate <=> D-Fructose 6-phosphate (R00771, EC 5.3.1.9). Catalysed by glucose-6-phosphate isomerase: pgi.
  Starch <=> Maltose + Dextrin. Starch <=> Dextrin + Maltose (R02112, EC 3.2.1.133). Catalysed by cyclomaltodextrinase / maltogenic alpha-amylase / neopullulanase: nplT (LCRIS_01896).
  Maltodextrin <=> Maltose. Maltodextrin + H2O <=> Maltose (R11262, EC 3.2.1.133). Catalysed by cyclomaltodextrinase / maltogenic alpha-amylase / neopullulanase: nplT.
  AMP <=> ADP. ATP + AMP <=> 2 ADP (R00127, EC 2.7.4.3). Catalysed by adenylate kinase: adk (LCRIS_00319).
  IMP <=> Xanthosine 5'-phosphate. IMP + NAD+ + H2O <=> Xanthosine 5'-phosphate + NADH + H+ (R01130, EC 1.1.1.205). Catalysed by IMP dehydrogenase: guaB (LCRIS_00202).
  Xanthosine 5'-phosphate <=> Xanthine. Xanthosine 5'-phosphate + Diphosphate <=> Xanthine + 5-Phospho-alpha-D-ribose 1-diphosphate (R02142, EC 2.4.2.22, 2.4.2.8). Catalysed by hypoxanthine phosphoribosyltransferase: hpt1 (LCRIS_00613), hpt2 (LCRIS_01716); xanthine phosphoribosyltransferase: xpt (LCRIS_00238).
  Xanthosine 5'-phosphate <=> Xanthosine. Xanthosine 5'-phosphate + H2O <=> Xanthosine + Orthophosphate (R02719, EC 3.1.3.5). Catalysed by 5'-nucleotidase: LCRIS_00288, LCRIS_01722.
  L-Asparagine <=> L-Aspartate. ATP + L-Aspartate + Ammonia <=> AMP + Diphosphate + L-Asparagine (R00483, EC 6.3.1.1). Catalysed by aspartate--ammonia ligase: asnA (LCRIS_01935).
  L-Asparagine <=> L-Aspartate. L-Asparagine + H2O <=> L-Aspartate + Ammonia (R00485, EC 3.5.1.1). Catalysed by L-asparaginase: ansA (LCRIS_01711).
  L-Asparagine <=> L-Aspartate. ATP + L-Aspartate + L-Glutamine + H2O <=> AMP + Diphosphate + L-Asparagine + L-Glutamate (R00578, EC 6.3.5.4). Catalysed by asparagine synthase (glutamine-hydrolysing): asnB (LCRIS_00153).
  (S)-Lactate <=> Pyruvate. (S)-Lactate + NAD+ <=> Pyruvate + NADH + H+ (R00703, EC 1.1.1.27). Catalysed by L-lactate dehydrogenase: ldh1 (LCRIS_00274), ldh2 (LCRIS_00963), ldh3 (LCRIS_01483).
  Ethanol <=> Acetaldehyde. Ethanol + NAD+ <=> Acetaldehyde + NADH + H+ (R00754, EC 1.1.1.1). Catalysed by acetaldehyde dehydrogenase / alcohol dehydrogenase: adhE (LCRIS_00464).
  alpha-D-Glucose <=> beta-D-Glucose (R01602, EC 5.1.3.3). Catalysed by aldose 1-epimerase: galM (LCRIS_01410).
  Apo-[acyl-carrier protein] <=> Acyl-carrier protein. CoA + Apo-[acyl-carrier protein] <=> Adenosine 3',5'-bisphosphate + Acyl-carrier protein (R01625, EC 2.7.8.7). Catalysed by holo-[acyl-carrier protein] synthase: acpS (LCRIS_00271).
  N6-Acetyl-LL-2,6-diaminoheptanedioate <=> LL-2,6-Diaminoheptanedioate. N6-Acetyl-LL-2,6-diaminoheptanedioate + H2O <=> Acetate + LL-2,6-Diaminoheptanedioate (R02733, EC 3.5.1.47). Catalysed by N-acetyldiaminopimelate deacetylase: LCRIS_00876.
  1-(5'-Phosphoribosyl)-5-amino-4-(N-succinocarboxamide)-imidazole <=> 1-(5'-Phosphoribosyl)-5-amino-4-imidazolecarboxamide. 1-(5'-Phosphoribosyl)-5-amino-4-(N-succinocarboxamide)-imidazole <=> Fumarate + 1-(5'-Phosphoribosyl)-5-amino-4-imidazolecarboxamide (R04559, EC 4.3.2.2). Catalysed by adenylosuccinate lyase: purB (LCRIS_01931).
  N6-Acetyl-LL-2,6-diaminoheptanedioate <=> N-Acetyl-L-2-amino-6-oxopimelate. N6-Acetyl-LL-2,6-diaminoheptanedioate + 2-Oxoglutarate <=> N-Acetyl-L-2-amino-6-oxopimelate + L-Glutamate (R04467, EC 2.6.1.-). Catalysed by aminotransferase: tyrB (LCRIS_00504), patA1 (LCRIS_00879), patA2 (LCRIS_00988).
  2-Octaprenyl-6-methoxy-1,4-benzoquinone <=> 2-Octaprenyl-3-methyl-6-methoxy-1,4-benzoquinone. 2-Octaprenyl-6-methoxy-1,4-benzoquinone + S-Adenosyl-L-methionine <=> 2-Octaprenyl-3-methyl-6-methoxy-1,4-benzoquinone + S-Adenosyl-L-homocysteine (R04990). Catalysed by demethylmenaquinone methyltransferase / 2-methoxy-6-polyprenyl-1,4-benzoquinol methylase: ubiE.
  Links Sinigrin and Sinigrin-6-phosphate. Sinigrin + Protein N(pi)-phospho-L-histidine <=> Sinigrin-6-phosphate + Protein histidine (R13791, EC 2.7.1.-). Catalysed by beta-glucoside PTS system EIICBA component: bglF1 (LCRIS_00730), bglF2 (LCRIS_01589), bglF3 (LCRIS_01681), ascF (LCRIS_01843).
  UDP-glucose <=> D-Glucose 1-phosphate. UTP + D-Glucose 1-phosphate <=> Diphosphate + UDP-glucose (R00289, EC 2.7.7.9). Catalysed by UTP--glucose-1-phosphate uridylyltransferase: galU (LCRIS_00629).
  D-Fructose <=> D-Fructose 6-phosphate. ATP + D-Fructose <=> ADP + D-Fructose 6-phosphate (R00760, EC 2.7.1.4). Catalysed by fructokinase: scrK (LCRIS_00018).
  Sucrose <=> D-Fructose. Sucrose + H2O <=> D-Fructose + D-Glucose (R00801, EC 3.2.1.20, 3.2.1.26). Catalysed by alpha-glucosidase: malZ (LCRIS_01830), malL (LCRIS_01897); beta-fructofuranosidase: scrB (LCRIS_00399), sacA (LCRIS_00501), LCRIS_01512.
  Sinigrin-6-phosphate + H2O <=> Allyl isothiocyanate + Sulfate + D-Glucose 6-phosphate (R13792, EC 3.2.1.86). Catalysed by 6-phospho-beta-glucosidase: bglA1 (LCRIS_00731), bglA2 (LCRIS_00888), bglA3 (LCRIS_00895), bglA4 (LCRIS_00899), bglA5 (LCRIS_01564), bglA6 (LCRIS_01680), bglA7 (LCRIS_01842).

## Other genes on the map
  plsX (LCRIS_01317): Fatty acid/phospholipid synthesis protein plsX [K03621; EC 2.3.1.274]

This pathway is Biosynthesis of secondary metabolites - Lactobacillus crispatus.
KEGG pathway lcr01110
Class: Pathway map

## Modules complete in this genome
  C10-C20 isoprenoid biosynthesis, bacteria (M00364)
  Threonine biosynthesis, aspartate => homoserine => threonine (M00018)
  dTDP-L-Rha biosynthesis, Glc-1P => dTDP-L-Rha (M00793)
